ecModel (SysBioChalmers/EnzymeConstrained_humanModels): Metabolism of xenobiotics by cytochrome P450 (part 1 of 4)
Organism: Homo sapiens
874 reactions and 103 genes.

- 4-(n-nitrosomethylamino)-1-(3-pyridyl)-1-butanone + H+ + NADPH + O2 => 4-(methylnitrosamino)-1-(1-oxido-3-pyridinyl)-1-butanone + H2O + NADP+ in the cytosol. HMR_7062, no gene assigned.
- 1-nitronaphthalene + 3 H+ => 1-nitrosonaphthalene + H2O in the cytosol. HMR_7085, no gene assigned.
- 1-nitrosonaphthalene + 2 H+ => N-hydroxy-1-aminonaphthalene in the cytosol. HMR_7086, no gene assigned.
- 2 H+ + N-hydroxy-1-aminonaphthalene => 1-naphthylamine + H2O in the cytosol. HMR_7087, no gene assigned.
- benzo[a]pyrene + H+ + NADPH + O2 => pmet_HMR_6992 in the cytosol. (arm), encoded by CYP3A43 or CYP3A5 or CYP2C18 or CYP1B1 or CYP2C9 or CYP2C8 or CYP1A1 or CYP3A4 or CYP3A7 or CYP2C19 or CYP3A7-CYP3A51P.
- 2.1786e-05 prot_Q9HB55 [extracellular] + pmet_HMR_6992 [cytosol] => benzo[a]pyrene-9,10-oxide [cytosol] + H2O [cytosol] + NADP+ [cytosol]. (No1), encoded by CYP3A43.
- benzo[a]pyrene-9,10-oxide => 9-hydroxybenzo[a]pyrene in the cytosol. HMR_6997, no gene assigned.
- 9-hydroxybenzo[a]pyrene + H+ + NADPH + O2 => pmet_HMR_7000 in the cytosol. (arm), encoded by CYP3A43 or CYP3A5 or CYP2C18 or CYP1B1 or CYP2C9 or CYP2C8 or CYP1A1 or CYP3A4 or CYP3A7 or CYP2C19 or CYP3A7-CYP3A51P.
- 2.1786e-05 prot_Q9HB55 [extracellular] + pmet_HMR_7000 [cytosol] => 9-hydroxybenzo[a]pyrene-4,5-oxide [cytosol] + H2O [cytosol] + NADP+ [cytosol]. (No1), encoded by CYP3A43.
- 2.1786e-05 prot_P20815 [extracellular] + pmet_HMR_7000 [cytosol] => 9-hydroxybenzo[a]pyrene-4,5-oxide [cytosol] + H2O [cytosol] + NADP+ [cytosol]. (No2), encoded by CYP3A5.
- 2.1786e-05 prot_P33260 [extracellular] + pmet_HMR_7000 [cytosol] => 9-hydroxybenzo[a]pyrene-4,5-oxide [cytosol] + H2O [cytosol] + NADP+ [cytosol]. (No3), encoded by CYP2C18.
- 2.1786e-05 prot_Q16678 [extracellular] + pmet_HMR_7000 [cytosol] => 9-hydroxybenzo[a]pyrene-4,5-oxide [cytosol] + H2O [cytosol] + NADP+ [cytosol]. (No4), encoded by CYP1B1.
- 1.177e-05 prot_P11712 [extracellular] + pmet_HMR_7000 [cytosol] => 9-hydroxybenzo[a]pyrene-4,5-oxide [cytosol] + H2O [cytosol] + NADP+ [cytosol]. (No5), encoded by CYP2C9.
- 2.1786e-05 prot_P10632 [extracellular] + pmet_HMR_7000 [cytosol] => 9-hydroxybenzo[a]pyrene-4,5-oxide [cytosol] + H2O [cytosol] + NADP+ [cytosol]. (No6), encoded by CYP2C8.
- 2.1786e-05 prot_P04798 [extracellular] + pmet_HMR_7000 [cytosol] => 9-hydroxybenzo[a]pyrene-4,5-oxide [cytosol] + H2O [cytosol] + NADP+ [cytosol]. (No7), encoded by CYP1A1.
- 2.1786e-05 prot_P08684 [extracellular] + pmet_HMR_7000 [cytosol] => 9-hydroxybenzo[a]pyrene-4,5-oxide [cytosol] + H2O [cytosol] + NADP+ [cytosol]. (No8), encoded by CYP3A4.
- 2.1786e-05 prot_P24462 [extracellular] + pmet_HMR_7000 [cytosol] => 9-hydroxybenzo[a]pyrene-4,5-oxide [cytosol] + H2O [cytosol] + NADP+ [cytosol]. (No9), encoded by CYP3A7.
- 1.177e-05 prot_P33261 [extracellular] + pmet_HMR_7000 [cytosol] => 9-hydroxybenzo[a]pyrene-4,5-oxide [cytosol] + H2O [cytosol] + NADP+ [cytosol]. (No10), encoded by CYP2C19.
- 2.1786e-05 prot_P20815 [extracellular] + pmet_HMR_6992 [cytosol] => benzo[a]pyrene-9,10-oxide [cytosol] + H2O [cytosol] + NADP+ [cytosol]. (No2), encoded by CYP3A5.
- 2.1786e-05 prot_P33260 [extracellular] + pmet_HMR_6992 [cytosol] => benzo[a]pyrene-9,10-oxide [cytosol] + H2O [cytosol] + NADP+ [cytosol]. (No3), encoded by CYP2C18.
- 2.1786e-05 prot_Q16678 [extracellular] + pmet_HMR_6992 [cytosol] => benzo[a]pyrene-9,10-oxide [cytosol] + H2O [cytosol] + NADP+ [cytosol]. (No4), encoded by CYP1B1.
- 1.177e-05 prot_P11712 [extracellular] + pmet_HMR_6992 [cytosol] => benzo[a]pyrene-9,10-oxide [cytosol] + H2O [cytosol] + NADP+ [cytosol]. (No5), encoded by CYP2C9.
- 2.1786e-05 prot_P10632 [extracellular] + pmet_HMR_6992 [cytosol] => benzo[a]pyrene-9,10-oxide [cytosol] + H2O [cytosol] + NADP+ [cytosol]. (No6), encoded by CYP2C8.
- 2.1786e-05 prot_P04798 [extracellular] + pmet_HMR_6992 [cytosol] => benzo[a]pyrene-9,10-oxide [cytosol] + H2O [cytosol] + NADP+ [cytosol]. (No7), encoded by CYP1A1.
- 2.1786e-05 prot_P08684 [extracellular] + pmet_HMR_6992 [cytosol] => benzo[a]pyrene-9,10-oxide [cytosol] + H2O [cytosol] + NADP+ [cytosol]. (No8), encoded by CYP3A4.
- 2.1786e-05 prot_P24462 [extracellular] + pmet_HMR_6992 [cytosol] => benzo[a]pyrene-9,10-oxide [cytosol] + H2O [cytosol] + NADP+ [cytosol]. (No9), encoded by CYP3A7.
- 1.177e-05 prot_P33261 [extracellular] + pmet_HMR_6992 [cytosol] => benzo[a]pyrene-9,10-oxide [cytosol] + H2O [cytosol] + NADP+ [cytosol]. (No10), encoded by CYP2C19.
- benzo[a]pyrene + H+ + NADPH + O2 => pmet_HMR_6993 in the cytosol. (arm), encoded by CYP3A43 or CYP3A5 or CYP2C18 or CYP1B1 or CYP2C9 or CYP2C8 or CYP1A1 or CYP3A4 or CYP3A7 or CYP2C19 or CYP3A7-CYP3A51P.
- 2.1786e-05 prot_Q9HB55 [extracellular] + pmet_HMR_6993 [cytosol] => benzo[a]pyrene-7,8-oxide [cytosol] + H2O [cytosol] + NADP+ [cytosol]. (No1), encoded by CYP3A43.
- benzo[a]pyrene-7,8-oxide [cytosol] + H2O [cytosol] + 0.00020745 prot_P07099 [extracellular] => benzo[a]pyrene-7,8-diol [cytosol]. (No1), encoded by EPHX1.
- benzo[a]pyrene-7,8-diol + GSH + H+ => pmet_HMR_6998 in the cytosol. (arm), encoded by MGST1 or GSTO2 or GSTP1 or MGST2 or GSTT2 or GSTM1 or GSTM5 or GSTM3 or MGST3 or GSTO1 or GSTM4 or GSTA4 or GSTA3 or GSTA5 or GSTK1 or GSTM2 or GSTA1 or GSTA2.
- 2.0276e-07 prot_P10620 [extracellular] + pmet_HMR_6998 [cytosol] => 7,8-dihydro-7-hydroxy-8-S-glutathionyl-benzo[a]pyrene [cytosol] + H2O [cytosol]. (No1), encoded by MGST1.
- 2.0276e-07 prot_Q9H4Y5 [extracellular] + pmet_HMR_6998 [cytosol] => 7,8-dihydro-7-hydroxy-8-S-glutathionyl-benzo[a]pyrene [cytosol] + H2O [cytosol]. (No2), encoded by GSTO2.
- 2.0276e-07 prot_P09211 [extracellular] + pmet_HMR_6998 [cytosol] => 7,8-dihydro-7-hydroxy-8-S-glutathionyl-benzo[a]pyrene [cytosol] + H2O [cytosol]. (No3), encoded by GSTP1.
- 2.0276e-07 prot_Q99735 [extracellular] + pmet_HMR_6998 [cytosol] => 7,8-dihydro-7-hydroxy-8-S-glutathionyl-benzo[a]pyrene [cytosol] + H2O [cytosol]. (No4), encoded by MGST2.
- 2.0276e-07 prot_P09488 [extracellular] + pmet_HMR_6998 [cytosol] => 7,8-dihydro-7-hydroxy-8-S-glutathionyl-benzo[a]pyrene [cytosol] + H2O [cytosol]. (No5), encoded by GSTM1.
- 2.0276e-07 prot_P46439 [extracellular] + pmet_HMR_6998 [cytosol] => 7,8-dihydro-7-hydroxy-8-S-glutathionyl-benzo[a]pyrene [cytosol] + H2O [cytosol]. (No6), encoded by GSTM5.
- 2.0276e-07 prot_P21266 [extracellular] + pmet_HMR_6998 [cytosol] => 7,8-dihydro-7-hydroxy-8-S-glutathionyl-benzo[a]pyrene [cytosol] + H2O [cytosol]. (No7), encoded by GSTM3.
- 2.0276e-07 prot_O14880 [extracellular] + pmet_HMR_6998 [cytosol] => 7,8-dihydro-7-hydroxy-8-S-glutathionyl-benzo[a]pyrene [cytosol] + H2O [cytosol]. (No8), encoded by MGST3.
- 2.0276e-07 prot_P78417 [extracellular] + pmet_HMR_6998 [cytosol] => 7,8-dihydro-7-hydroxy-8-S-glutathionyl-benzo[a]pyrene [cytosol] + H2O [cytosol]. (No9), encoded by GSTO1.
- 2.0276e-07 prot_Q03013 [extracellular] + pmet_HMR_6998 [cytosol] => 7,8-dihydro-7-hydroxy-8-S-glutathionyl-benzo[a]pyrene [cytosol] + H2O [cytosol]. (No10), encoded by GSTM4.
- 2.0276e-07 prot_O15217 [extracellular] + pmet_HMR_6998 [cytosol] => 7,8-dihydro-7-hydroxy-8-S-glutathionyl-benzo[a]pyrene [cytosol] + H2O [cytosol]. (No11), encoded by GSTA4.
- 2.0276e-07 prot_Q16772 [extracellular] + pmet_HMR_6998 [cytosol] => 7,8-dihydro-7-hydroxy-8-S-glutathionyl-benzo[a]pyrene [cytosol] + H2O [cytosol]. (No12), encoded by GSTA3.
- 2.0276e-07 prot_Q7RTV2 [extracellular] + pmet_HMR_6998 [cytosol] => 7,8-dihydro-7-hydroxy-8-S-glutathionyl-benzo[a]pyrene [cytosol] + H2O [cytosol]. (No13), encoded by GSTA5.
- 2.0276e-07 prot_Q9Y2Q3 [extracellular] + pmet_HMR_6998 [cytosol] => 7,8-dihydro-7-hydroxy-8-S-glutathionyl-benzo[a]pyrene [cytosol] + H2O [cytosol]. (No14), encoded by GSTK1.
- 2.0276e-07 prot_P28161 [extracellular] + pmet_HMR_6998 [cytosol] => 7,8-dihydro-7-hydroxy-8-S-glutathionyl-benzo[a]pyrene [cytosol] + H2O [cytosol]. (No15), encoded by GSTM2.
- 2.0276e-07 prot_P08263 [extracellular] + pmet_HMR_6998 [cytosol] => 7,8-dihydro-7-hydroxy-8-S-glutathionyl-benzo[a]pyrene [cytosol] + H2O [cytosol]. (No16), encoded by GSTA1.
- 2.0276e-07 prot_P09210 [extracellular] + pmet_HMR_6998 [cytosol] => 7,8-dihydro-7-hydroxy-8-S-glutathionyl-benzo[a]pyrene [cytosol] + H2O [cytosol]. (No17), encoded by GSTA2.
- benzo[a]pyrene-7,8-diol + H+ + NADPH + O2 => pmet_HMR_6999 in the cytosol. (arm), encoded by CYP3A43 or CYP3A5 or CYP2C18 or CYP1B1 or CYP2C9 or CYP2C8 or CYP1A1 or CYP3A4 or CYP3A7 or CYP2C19 or CYP3A7-CYP3A51P.
- 2.1786e-05 prot_Q9HB55 [extracellular] + pmet_HMR_6999 [cytosol] => benzo[a]pyrene-7,8-dihydrodiol-9,10-oxide [cytosol] + H2O [cytosol] + NADP+ [cytosol]. (No1), encoded by CYP3A43.
- 2.1786e-05 prot_P20815 [extracellular] + pmet_HMR_6999 [cytosol] => benzo[a]pyrene-7,8-dihydrodiol-9,10-oxide [cytosol] + H2O [cytosol] + NADP+ [cytosol]. (No2), encoded by CYP3A5.
- 2.1786e-05 prot_P33260 [extracellular] + pmet_HMR_6999 [cytosol] => benzo[a]pyrene-7,8-dihydrodiol-9,10-oxide [cytosol] + H2O [cytosol] + NADP+ [cytosol]. (No3), encoded by CYP2C18.
- 2.1786e-05 prot_Q16678 [extracellular] + pmet_HMR_6999 [cytosol] => benzo[a]pyrene-7,8-dihydrodiol-9,10-oxide [cytosol] + H2O [cytosol] + NADP+ [cytosol]. (No4), encoded by CYP1B1.
- 1.177e-05 prot_P11712 [extracellular] + pmet_HMR_6999 [cytosol] => benzo[a]pyrene-7,8-dihydrodiol-9,10-oxide [cytosol] + H2O [cytosol] + NADP+ [cytosol]. (No5), encoded by CYP2C9.
- 2.1786e-05 prot_P10632 [extracellular] + pmet_HMR_6999 [cytosol] => benzo[a]pyrene-7,8-dihydrodiol-9,10-oxide [cytosol] + H2O [cytosol] + NADP+ [cytosol]. (No6), encoded by CYP2C8.
- 2.1786e-05 prot_P04798 [extracellular] + pmet_HMR_6999 [cytosol] => benzo[a]pyrene-7,8-dihydrodiol-9,10-oxide [cytosol] + H2O [cytosol] + NADP+ [cytosol]. (No7), encoded by CYP1A1.
- 2.1786e-05 prot_P08684 [extracellular] + pmet_HMR_6999 [cytosol] => benzo[a]pyrene-7,8-dihydrodiol-9,10-oxide [cytosol] + H2O [cytosol] + NADP+ [cytosol]. (No8), encoded by CYP3A4.
- 2.1786e-05 prot_P24462 [extracellular] + pmet_HMR_6999 [cytosol] => benzo[a]pyrene-7,8-dihydrodiol-9,10-oxide [cytosol] + H2O [cytosol] + NADP+ [cytosol]. (No9), encoded by CYP3A7.
- 1.177e-05 prot_P33261 [extracellular] + pmet_HMR_6999 [cytosol] => benzo[a]pyrene-7,8-dihydrodiol-9,10-oxide [cytosol] + H2O [cytosol] + NADP+ [cytosol]. (No10), encoded by CYP2C19.
- benzo[a]pyrene-7,8-diol [cytosol] + 0.00020745 prot_P07099 [extracellular] => benzo[a]pyrene-7,8-oxide [cytosol] + H2O [cytosol]. (reversible) (No1), encoded by EPHX1.
- 2.1786e-05 prot_P20815 [extracellular] + pmet_HMR_6993 [cytosol] => benzo[a]pyrene-7,8-oxide [cytosol] + H2O [cytosol] + NADP+ [cytosol]. (No2), encoded by CYP3A5.
- 2.1786e-05 prot_P33260 [extracellular] + pmet_HMR_6993 [cytosol] => benzo[a]pyrene-7,8-oxide [cytosol] + H2O [cytosol] + NADP+ [cytosol]. (No3), encoded by CYP2C18.
- 2.1786e-05 prot_Q16678 [extracellular] + pmet_HMR_6993 [cytosol] => benzo[a]pyrene-7,8-oxide [cytosol] + H2O [cytosol] + NADP+ [cytosol]. (No4), encoded by CYP1B1.
- 1.177e-05 prot_P11712 [extracellular] + pmet_HMR_6993 [cytosol] => benzo[a]pyrene-7,8-oxide [cytosol] + H2O [cytosol] + NADP+ [cytosol]. (No5), encoded by CYP2C9.
- 2.1786e-05 prot_P10632 [extracellular] + pmet_HMR_6993 [cytosol] => benzo[a]pyrene-7,8-oxide [cytosol] + H2O [cytosol] + NADP+ [cytosol]. (No6), encoded by CYP2C8.
- 2.1786e-05 prot_P04798 [extracellular] + pmet_HMR_6993 [cytosol] => benzo[a]pyrene-7,8-oxide [cytosol] + H2O [cytosol] + NADP+ [cytosol]. (No7), encoded by CYP1A1.
- 2.1786e-05 prot_P08684 [extracellular] + pmet_HMR_6993 [cytosol] => benzo[a]pyrene-7,8-oxide [cytosol] + H2O [cytosol] + NADP+ [cytosol]. (No8), encoded by CYP3A4.
- 2.1786e-05 prot_P24462 [extracellular] + pmet_HMR_6993 [cytosol] => benzo[a]pyrene-7,8-oxide [cytosol] + H2O [cytosol] + NADP+ [cytosol]. (No9), encoded by CYP3A7.
- 1.177e-05 prot_P33261 [extracellular] + pmet_HMR_6993 [cytosol] => benzo[a]pyrene-7,8-oxide [cytosol] + H2O [cytosol] + NADP+ [cytosol]. (No10), encoded by CYP2C19.
- benzo[a]pyrene + H+ + NADPH + O2 => pmet_HMR_6994 in the cytosol. (arm), encoded by CYP3A43 or CYP3A5 or CYP2C18 or CYP1B1 or CYP2C9 or CYP2C8 or CYP1A1 or CYP3A4 or CYP3A7 or CYP2C19 or CYP3A7-CYP3A51P.
- 2.1786e-05 prot_Q9HB55 [extracellular] + pmet_HMR_6994 [cytosol] => benzo[a]pyrene-4,5-oxide [cytosol] + H2O [cytosol] + NADP+ [cytosol]. (No1), encoded by CYP3A43.
- benzo[a]pyrene-4,5-oxide + GSH + H+ => pmet_HMR_6995_REV in the cytosol. (reversible) (arm), encoded by MGST1 or GSTO2 or GSTP1 or MGST2 or GSTT2 or GSTM1 or GSTM5 or GSTM3 or MGST3 or GSTO1 or GSTM4 or GSTA4 or GSTA3 or GSTA5 or GSTK1 or GSTM2 or GSTA1 or GSTA2.
- 2.0276e-07 prot_P10620 [extracellular] + pmet_HMR_6995_REV [cytosol] => 4,5-dihydro-4-hydroxy-5-S-glutathionyl-benzo[a]pyrene [cytosol]. (reversible) (No1), encoded by MGST1.
- 4,5-dihydro-4-hydroxy-5-S-glutathionyl-benzo[a]pyrene => pmet_HMR_6995 in the cytosol. (arm), encoded by MGST1 or GSTO2 or GSTP1 or MGST2 or GSTT2 or GSTM1 or GSTM5 or GSTM3 or MGST3 or GSTO1 or GSTM4 or GSTA4 or GSTA3 or GSTA5 or GSTK1 or GSTM2 or GSTA1 or GSTA2.
- 2.8935e-08 prot_P10620 [extracellular] + pmet_HMR_6995 [cytosol] => benzo[a]pyrene-4,5-oxide [cytosol] + GSH [cytosol] + H+ [cytosol]. (No1), encoded by MGST1.
- (1R,2S)-naphthalene 1,2-oxide + GSH => pmet_HMR_7003 in the cytosol. (arm), encoded by MGST1 or GSTO2 or GSTP1 or MGST2 or GSTT2 or GSTM1 or GSTM5 or GSTM3 or MGST3 or GSTO1 or GSTM4 or GSTA4 or GSTA3 or GSTA5 or GSTK1 or GSTM2 or GSTA1 or GSTA2.
- 2.0276e-07 prot_P10620 [extracellular] + pmet_HMR_7003 [cytosol] => (1R)-hydroxy-(2R)-glutathionyl-1,2-dihydronaphthalene [cytosol] + H+ [cytosol]. (No1), encoded by MGST1.
- 2.0276e-07 prot_Q9H4Y5 [extracellular] + pmet_HMR_7003 [cytosol] => (1R)-hydroxy-(2R)-glutathionyl-1,2-dihydronaphthalene [cytosol] + H+ [cytosol]. (No2), encoded by GSTO2.
- 2.0276e-07 prot_P09211 [extracellular] + pmet_HMR_7003 [cytosol] => (1R)-hydroxy-(2R)-glutathionyl-1,2-dihydronaphthalene [cytosol] + H+ [cytosol]. (No3), encoded by GSTP1.
- 2.0276e-07 prot_Q99735 [extracellular] + pmet_HMR_7003 [cytosol] => (1R)-hydroxy-(2R)-glutathionyl-1,2-dihydronaphthalene [cytosol] + H+ [cytosol]. (No4), encoded by MGST2.
- 2.0276e-07 prot_P09488 [extracellular] + pmet_HMR_7003 [cytosol] => (1R)-hydroxy-(2R)-glutathionyl-1,2-dihydronaphthalene [cytosol] + H+ [cytosol]. (No5), encoded by GSTM1.
- 2.0276e-07 prot_P46439 [extracellular] + pmet_HMR_7003 [cytosol] => (1R)-hydroxy-(2R)-glutathionyl-1,2-dihydronaphthalene [cytosol] + H+ [cytosol]. (No6), encoded by GSTM5.
- 2.0276e-07 prot_P21266 [extracellular] + pmet_HMR_7003 [cytosol] => (1R)-hydroxy-(2R)-glutathionyl-1,2-dihydronaphthalene [cytosol] + H+ [cytosol]. (No7), encoded by GSTM3.
- 2.0276e-07 prot_O14880 [extracellular] + pmet_HMR_7003 [cytosol] => (1R)-hydroxy-(2R)-glutathionyl-1,2-dihydronaphthalene [cytosol] + H+ [cytosol]. (No8), encoded by MGST3.
- 2.0276e-07 prot_P78417 [extracellular] + pmet_HMR_7003 [cytosol] => (1R)-hydroxy-(2R)-glutathionyl-1,2-dihydronaphthalene [cytosol] + H+ [cytosol]. (No9), encoded by GSTO1.
- 2.0276e-07 prot_Q03013 [extracellular] + pmet_HMR_7003 [cytosol] => (1R)-hydroxy-(2R)-glutathionyl-1,2-dihydronaphthalene [cytosol] + H+ [cytosol]. (No10), encoded by GSTM4.
- 2.0276e-07 prot_O15217 [extracellular] + pmet_HMR_7003 [cytosol] => (1R)-hydroxy-(2R)-glutathionyl-1,2-dihydronaphthalene [cytosol] + H+ [cytosol]. (No11), encoded by GSTA4.
- 2.0276e-07 prot_Q16772 [extracellular] + pmet_HMR_7003 [cytosol] => (1R)-hydroxy-(2R)-glutathionyl-1,2-dihydronaphthalene [cytosol] + H+ [cytosol]. (No12), encoded by GSTA3.
- 2.0276e-07 prot_Q7RTV2 [extracellular] + pmet_HMR_7003 [cytosol] => (1R)-hydroxy-(2R)-glutathionyl-1,2-dihydronaphthalene [cytosol] + H+ [cytosol]. (No13), encoded by GSTA5.
- 2.0276e-07 prot_Q9Y2Q3 [extracellular] + pmet_HMR_7003 [cytosol] => (1R)-hydroxy-(2R)-glutathionyl-1,2-dihydronaphthalene [cytosol] + H+ [cytosol]. (No14), encoded by GSTK1.
- 2.0276e-07 prot_P28161 [extracellular] + pmet_HMR_7003 [cytosol] => (1R)-hydroxy-(2R)-glutathionyl-1,2-dihydronaphthalene [cytosol] + H+ [cytosol]. (No15), encoded by GSTM2.
- 2.0276e-07 prot_P08263 [extracellular] + pmet_HMR_7003 [cytosol] => (1R)-hydroxy-(2R)-glutathionyl-1,2-dihydronaphthalene [cytosol] + H+ [cytosol]. (No16), encoded by GSTA1.
- 2.0276e-07 prot_P09210 [extracellular] + pmet_HMR_7003 [cytosol] => (1R)-hydroxy-(2R)-glutathionyl-1,2-dihydronaphthalene [cytosol] + H+ [cytosol]. (No17), encoded by GSTA2.
- (1S,2R)-naphthalene 1,2-oxide + GSH => pmet_HMR_7013 in the cytosol. (arm), encoded by MGST1 or GSTO2 or GSTP1 or MGST2 or GSTT2 or GSTM1 or GSTM5 or GSTM3 or MGST3 or GSTO1 or GSTM4 or GSTA4 or GSTA3 or GSTA5 or GSTK1 or GSTM2 or GSTA1 or GSTA2.
- 2.0276e-07 prot_P10620 [extracellular] + pmet_HMR_7013 [cytosol] => (1S)-hydroxy-(2S)-glutathionyl-1,2-dihydronaphthalene [cytosol] + H+ [cytosol]. (No1), encoded by MGST1.
- 2.0276e-07 prot_Q9H4Y5 [extracellular] + pmet_HMR_7013 [cytosol] => (1S)-hydroxy-(2S)-glutathionyl-1,2-dihydronaphthalene [cytosol] + H+ [cytosol]. (No2), encoded by GSTO2.
- 2.0276e-07 prot_P09211 [extracellular] + pmet_HMR_7013 [cytosol] => (1S)-hydroxy-(2S)-glutathionyl-1,2-dihydronaphthalene [cytosol] + H+ [cytosol]. (No3), encoded by GSTP1.
- 2.0276e-07 prot_Q99735 [extracellular] + pmet_HMR_7013 [cytosol] => (1S)-hydroxy-(2S)-glutathionyl-1,2-dihydronaphthalene [cytosol] + H+ [cytosol]. (No4), encoded by MGST2.
- 2.0276e-07 prot_P09488 [extracellular] + pmet_HMR_7013 [cytosol] => (1S)-hydroxy-(2S)-glutathionyl-1,2-dihydronaphthalene [cytosol] + H+ [cytosol]. (No5), encoded by GSTM1.
- 2.0276e-07 prot_P46439 [extracellular] + pmet_HMR_7013 [cytosol] => (1S)-hydroxy-(2S)-glutathionyl-1,2-dihydronaphthalene [cytosol] + H+ [cytosol]. (No6), encoded by GSTM5.
- 2.0276e-07 prot_P21266 [extracellular] + pmet_HMR_7013 [cytosol] => (1S)-hydroxy-(2S)-glutathionyl-1,2-dihydronaphthalene [cytosol] + H+ [cytosol]. (No7), encoded by GSTM3.
- 2.0276e-07 prot_O14880 [extracellular] + pmet_HMR_7013 [cytosol] => (1S)-hydroxy-(2S)-glutathionyl-1,2-dihydronaphthalene [cytosol] + H+ [cytosol]. (No8), encoded by MGST3.
- 2.0276e-07 prot_P78417 [extracellular] + pmet_HMR_7013 [cytosol] => (1S)-hydroxy-(2S)-glutathionyl-1,2-dihydronaphthalene [cytosol] + H+ [cytosol]. (No9), encoded by GSTO1.
- 2.0276e-07 prot_Q03013 [extracellular] + pmet_HMR_7013 [cytosol] => (1S)-hydroxy-(2S)-glutathionyl-1,2-dihydronaphthalene [cytosol] + H+ [cytosol]. (No10), encoded by GSTM4.
- 2.0276e-07 prot_O15217 [extracellular] + pmet_HMR_7013 [cytosol] => (1S)-hydroxy-(2S)-glutathionyl-1,2-dihydronaphthalene [cytosol] + H+ [cytosol]. (No11), encoded by GSTA4.
- 2.0276e-07 prot_Q16772 [extracellular] + pmet_HMR_7013 [cytosol] => (1S)-hydroxy-(2S)-glutathionyl-1,2-dihydronaphthalene [cytosol] + H+ [cytosol]. (No12), encoded by GSTA3.
- 2.0276e-07 prot_Q7RTV2 [extracellular] + pmet_HMR_7013 [cytosol] => (1S)-hydroxy-(2S)-glutathionyl-1,2-dihydronaphthalene [cytosol] + H+ [cytosol]. (No13), encoded by GSTA5.
- 2.0276e-07 prot_Q9Y2Q3 [extracellular] + pmet_HMR_7013 [cytosol] => (1S)-hydroxy-(2S)-glutathionyl-1,2-dihydronaphthalene [cytosol] + H+ [cytosol]. (No14), encoded by GSTK1.
- 2.0276e-07 prot_P28161 [extracellular] + pmet_HMR_7013 [cytosol] => (1S)-hydroxy-(2S)-glutathionyl-1,2-dihydronaphthalene [cytosol] + H+ [cytosol]. (No15), encoded by GSTM2.
- 2.0276e-07 prot_P08263 [extracellular] + pmet_HMR_7013 [cytosol] => (1S)-hydroxy-(2S)-glutathionyl-1,2-dihydronaphthalene [cytosol] + H+ [cytosol]. (No16), encoded by GSTA1.
- 2.0276e-07 prot_P09210 [extracellular] + pmet_HMR_7013 [cytosol] => (1S)-hydroxy-(2S)-glutathionyl-1,2-dihydronaphthalene [cytosol] + H+ [cytosol]. (No17), encoded by GSTA2.
- aflatoxin B1-exo-8,9-epoxide + GSH + H+ => pmet_HMR_7022 in the cytosol. (arm), encoded by MGST1 or GSTO2 or GSTP1 or MGST2 or GSTT2 or GSTM1 or GSTM5 or GSTM3 or MGST3 or GSTO1 or GSTM4 or GSTA4 or GSTA3 or GSTA5 or GSTK1 or GSTM2 or GSTA1 or GSTA2.
- 2.0276e-07 prot_P10620 [extracellular] + pmet_HMR_7022 [cytosol] => aflatoxin B1-exo-8,9-epoxide-GSH [cytosol]. (No1), encoded by MGST1.
- 2.0276e-07 prot_Q9H4Y5 [extracellular] + pmet_HMR_7022 [cytosol] => aflatoxin B1-exo-8,9-epoxide-GSH [cytosol]. (No2), encoded by GSTO2.
- 2.0276e-07 prot_P09211 [extracellular] + pmet_HMR_7022 [cytosol] => aflatoxin B1-exo-8,9-epoxide-GSH [cytosol]. (No3), encoded by GSTP1.
- 2.0276e-07 prot_Q99735 [extracellular] + pmet_HMR_7022 [cytosol] => aflatoxin B1-exo-8,9-epoxide-GSH [cytosol]. (No4), encoded by MGST2.
- 2.0276e-07 prot_P09488 [extracellular] + pmet_HMR_7022 [cytosol] => aflatoxin B1-exo-8,9-epoxide-GSH [cytosol]. (No5), encoded by GSTM1.
- 2.0276e-07 prot_P46439 [extracellular] + pmet_HMR_7022 [cytosol] => aflatoxin B1-exo-8,9-epoxide-GSH [cytosol]. (No6), encoded by GSTM5.
- 2.0276e-07 prot_P21266 [extracellular] + pmet_HMR_7022 [cytosol] => aflatoxin B1-exo-8,9-epoxide-GSH [cytosol]. (No7), encoded by GSTM3.
- 2.0276e-07 prot_O14880 [extracellular] + pmet_HMR_7022 [cytosol] => aflatoxin B1-exo-8,9-epoxide-GSH [cytosol]. (No8), encoded by MGST3.
- 2.0276e-07 prot_P78417 [extracellular] + pmet_HMR_7022 [cytosol] => aflatoxin B1-exo-8,9-epoxide-GSH [cytosol]. (No9), encoded by GSTO1.
- 2.0276e-07 prot_Q03013 [extracellular] + pmet_HMR_7022 [cytosol] => aflatoxin B1-exo-8,9-epoxide-GSH [cytosol]. (No10), encoded by GSTM4.
- 2.0276e-07 prot_O15217 [extracellular] + pmet_HMR_7022 [cytosol] => aflatoxin B1-exo-8,9-epoxide-GSH [cytosol]. (No11), encoded by GSTA4.
- 2.0276e-07 prot_Q16772 [extracellular] + pmet_HMR_7022 [cytosol] => aflatoxin B1-exo-8,9-epoxide-GSH [cytosol]. (No12), encoded by GSTA3.
- 2.0276e-07 prot_Q7RTV2 [extracellular] + pmet_HMR_7022 [cytosol] => aflatoxin B1-exo-8,9-epoxide-GSH [cytosol]. (No13), encoded by GSTA5.
- 2.0276e-07 prot_Q9Y2Q3 [extracellular] + pmet_HMR_7022 [cytosol] => aflatoxin B1-exo-8,9-epoxide-GSH [cytosol]. (No14), encoded by GSTK1.
- 2.0276e-07 prot_P28161 [extracellular] + pmet_HMR_7022 [cytosol] => aflatoxin B1-exo-8,9-epoxide-GSH [cytosol]. (No15), encoded by GSTM2.
- 2.0276e-07 prot_P08263 [extracellular] + pmet_HMR_7022 [cytosol] => aflatoxin B1-exo-8,9-epoxide-GSH [cytosol]. (No16), encoded by GSTA1.
- 2.0276e-07 prot_P09210 [extracellular] + pmet_HMR_7022 [cytosol] => aflatoxin B1-exo-8,9-epoxide-GSH [cytosol]. (No17), encoded by GSTA2.
- GSH + trichloroethene => pmet_HMR_7029 in the cytosol. (arm), encoded by MGST1 or GSTO2 or GSTP1 or MGST2 or GSTT2 or GSTM1 or GSTM5 or GSTM3 or MGST3 or GSTO1 or GSTM4 or GSTA4 or GSTA3 or GSTA5 or GSTK1 or GSTM2 or GSTA1 or GSTA2.
- 2.0276e-07 prot_P10620 [extracellular] + pmet_HMR_7029 [cytosol] => hydrochloride [cytosol] + S-(1,2-dichlorovinyl)glutathione [cytosol]. (No1), encoded by MGST1.
- 2.0276e-07 prot_Q9H4Y5 [extracellular] + pmet_HMR_7029 [cytosol] => hydrochloride [cytosol] + S-(1,2-dichlorovinyl)glutathione [cytosol]. (No2), encoded by GSTO2.
- 2.0276e-07 prot_P09211 [extracellular] + pmet_HMR_7029 [cytosol] => hydrochloride [cytosol] + S-(1,2-dichlorovinyl)glutathione [cytosol]. (No3), encoded by GSTP1.
- 2.0276e-07 prot_Q99735 [extracellular] + pmet_HMR_7029 [cytosol] => hydrochloride [cytosol] + S-(1,2-dichlorovinyl)glutathione [cytosol]. (No4), encoded by MGST2.
- 2.0276e-07 prot_P09488 [extracellular] + pmet_HMR_7029 [cytosol] => hydrochloride [cytosol] + S-(1,2-dichlorovinyl)glutathione [cytosol]. (No5), encoded by GSTM1.
- 2.0276e-07 prot_P46439 [extracellular] + pmet_HMR_7029 [cytosol] => hydrochloride [cytosol] + S-(1,2-dichlorovinyl)glutathione [cytosol]. (No6), encoded by GSTM5.
- 2.0276e-07 prot_P21266 [extracellular] + pmet_HMR_7029 [cytosol] => hydrochloride [cytosol] + S-(1,2-dichlorovinyl)glutathione [cytosol]. (No7), encoded by GSTM3.
- 2.0276e-07 prot_O14880 [extracellular] + pmet_HMR_7029 [cytosol] => hydrochloride [cytosol] + S-(1,2-dichlorovinyl)glutathione [cytosol]. (No8), encoded by MGST3.
- 2.0276e-07 prot_P78417 [extracellular] + pmet_HMR_7029 [cytosol] => hydrochloride [cytosol] + S-(1,2-dichlorovinyl)glutathione [cytosol]. (No9), encoded by GSTO1.
- 2.0276e-07 prot_Q03013 [extracellular] + pmet_HMR_7029 [cytosol] => hydrochloride [cytosol] + S-(1,2-dichlorovinyl)glutathione [cytosol]. (No10), encoded by GSTM4.
- 2.0276e-07 prot_O15217 [extracellular] + pmet_HMR_7029 [cytosol] => hydrochloride [cytosol] + S-(1,2-dichlorovinyl)glutathione [cytosol]. (No11), encoded by GSTA4.
- 2.0276e-07 prot_Q16772 [extracellular] + pmet_HMR_7029 [cytosol] => hydrochloride [cytosol] + S-(1,2-dichlorovinyl)glutathione [cytosol]. (No12), encoded by GSTA3.
- 2.0276e-07 prot_Q7RTV2 [extracellular] + pmet_HMR_7029 [cytosol] => hydrochloride [cytosol] + S-(1,2-dichlorovinyl)glutathione [cytosol]. (No13), encoded by GSTA5.
- 2.0276e-07 prot_Q9Y2Q3 [extracellular] + pmet_HMR_7029 [cytosol] => hydrochloride [cytosol] + S-(1,2-dichlorovinyl)glutathione [cytosol]. (No14), encoded by GSTK1.
- 2.0276e-07 prot_P28161 [extracellular] + pmet_HMR_7029 [cytosol] => hydrochloride [cytosol] + S-(1,2-dichlorovinyl)glutathione [cytosol]. (No15), encoded by GSTM2.
- 2.0276e-07 prot_P08263 [extracellular] + pmet_HMR_7029 [cytosol] => hydrochloride [cytosol] + S-(1,2-dichlorovinyl)glutathione [cytosol]. (No16), encoded by GSTA1.
- 2.0276e-07 prot_P09210 [extracellular] + pmet_HMR_7029 [cytosol] => hydrochloride [cytosol] + S-(1,2-dichlorovinyl)glutathione [cytosol]. (No17), encoded by GSTA2.
- bromobenzene-3,4-oxide + GSH + H+ => pmet_HMR_7041 in the cytosol. (arm), encoded by MGST1 or GSTO2 or GSTP1 or MGST2 or GSTT2 or GSTM1 or GSTM5 or GSTM3 or MGST3 or GSTO1 or GSTM4 or GSTA4 or GSTA3 or GSTA5 or GSTK1 or GSTM2 or GSTA1 or GSTA2.
- 2.0276e-07 prot_P10620 [extracellular] + pmet_HMR_7041 [cytosol] => 3,4-dihydro-3-hydroxy-4-S-glutathionyl bromobenzene [cytosol]. (No1), encoded by MGST1.
- 2.0276e-07 prot_Q9H4Y5 [extracellular] + pmet_HMR_7041 [cytosol] => 3,4-dihydro-3-hydroxy-4-S-glutathionyl bromobenzene [cytosol]. (No2), encoded by GSTO2.
- 2.0276e-07 prot_P09211 [extracellular] + pmet_HMR_7041 [cytosol] => 3,4-dihydro-3-hydroxy-4-S-glutathionyl bromobenzene [cytosol]. (No3), encoded by GSTP1.
- 2.0276e-07 prot_Q99735 [extracellular] + pmet_HMR_7041 [cytosol] => 3,4-dihydro-3-hydroxy-4-S-glutathionyl bromobenzene [cytosol]. (No4), encoded by MGST2.
- 2.0276e-07 prot_P09488 [extracellular] + pmet_HMR_7041 [cytosol] => 3,4-dihydro-3-hydroxy-4-S-glutathionyl bromobenzene [cytosol]. (No5), encoded by GSTM1.
- 2.0276e-07 prot_P46439 [extracellular] + pmet_HMR_7041 [cytosol] => 3,4-dihydro-3-hydroxy-4-S-glutathionyl bromobenzene [cytosol]. (No6), encoded by GSTM5.
- 2.0276e-07 prot_P21266 [extracellular] + pmet_HMR_7041 [cytosol] => 3,4-dihydro-3-hydroxy-4-S-glutathionyl bromobenzene [cytosol]. (No7), encoded by GSTM3.
- 2.0276e-07 prot_O14880 [extracellular] + pmet_HMR_7041 [cytosol] => 3,4-dihydro-3-hydroxy-4-S-glutathionyl bromobenzene [cytosol]. (No8), encoded by MGST3.
- 2.0276e-07 prot_P78417 [extracellular] + pmet_HMR_7041 [cytosol] => 3,4-dihydro-3-hydroxy-4-S-glutathionyl bromobenzene [cytosol]. (No9), encoded by GSTO1.
- 2.0276e-07 prot_Q03013 [extracellular] + pmet_HMR_7041 [cytosol] => 3,4-dihydro-3-hydroxy-4-S-glutathionyl bromobenzene [cytosol]. (No10), encoded by GSTM4.
- 2.0276e-07 prot_O15217 [extracellular] + pmet_HMR_7041 [cytosol] => 3,4-dihydro-3-hydroxy-4-S-glutathionyl bromobenzene [cytosol]. (No11), encoded by GSTA4.
- 2.0276e-07 prot_Q16772 [extracellular] + pmet_HMR_7041 [cytosol] => 3,4-dihydro-3-hydroxy-4-S-glutathionyl bromobenzene [cytosol]. (No12), encoded by GSTA3.
- 2.0276e-07 prot_Q7RTV2 [extracellular] + pmet_HMR_7041 [cytosol] => 3,4-dihydro-3-hydroxy-4-S-glutathionyl bromobenzene [cytosol]. (No13), encoded by GSTA5.
- 2.0276e-07 prot_Q9Y2Q3 [extracellular] + pmet_HMR_7041 [cytosol] => 3,4-dihydro-3-hydroxy-4-S-glutathionyl bromobenzene [cytosol]. (No14), encoded by GSTK1.
- 2.0276e-07 prot_P28161 [extracellular] + pmet_HMR_7041 [cytosol] => 3,4-dihydro-3-hydroxy-4-S-glutathionyl bromobenzene [cytosol]. (No15), encoded by GSTM2.
- 2.0276e-07 prot_P08263 [extracellular] + pmet_HMR_7041 [cytosol] => 3,4-dihydro-3-hydroxy-4-S-glutathionyl bromobenzene [cytosol]. (No16), encoded by GSTA1.
- 2.0276e-07 prot_P09210 [extracellular] + pmet_HMR_7041 [cytosol] => 3,4-dihydro-3-hydroxy-4-S-glutathionyl bromobenzene [cytosol]. (No17), encoded by GSTA2.
- bromobenzene-2,3-oxide + GSH + H+ => pmet_HMR_7050 in the cytosol. (arm), encoded by MGST1 or GSTO2 or GSTP1 or MGST2 or GSTT2 or GSTM1 or GSTM5 or GSTM3 or MGST3 or GSTO1 or GSTM4 or GSTA4 or GSTA3 or GSTA5 or GSTK1 or GSTM2 or GSTA1 or GSTA2.
- 2.0276e-07 prot_P10620 [extracellular] + pmet_HMR_7050 [cytosol] => 2,3-dihydro-2-S-glutathionyl-3-hydroxy bromobenzene [cytosol]. (No1), encoded by MGST1.
- 2.0276e-07 prot_Q9H4Y5 [extracellular] + pmet_HMR_7050 [cytosol] => 2,3-dihydro-2-S-glutathionyl-3-hydroxy bromobenzene [cytosol]. (No2), encoded by GSTO2.
- 2.0276e-07 prot_P09211 [extracellular] + pmet_HMR_7050 [cytosol] => 2,3-dihydro-2-S-glutathionyl-3-hydroxy bromobenzene [cytosol]. (No3), encoded by GSTP1.
- 2.0276e-07 prot_Q99735 [extracellular] + pmet_HMR_7050 [cytosol] => 2,3-dihydro-2-S-glutathionyl-3-hydroxy bromobenzene [cytosol]. (No4), encoded by MGST2.
- 2.0276e-07 prot_P09488 [extracellular] + pmet_HMR_7050 [cytosol] => 2,3-dihydro-2-S-glutathionyl-3-hydroxy bromobenzene [cytosol]. (No5), encoded by GSTM1.
- 2.0276e-07 prot_P46439 [extracellular] + pmet_HMR_7050 [cytosol] => 2,3-dihydro-2-S-glutathionyl-3-hydroxy bromobenzene [cytosol]. (No6), encoded by GSTM5.
- 2.0276e-07 prot_P21266 [extracellular] + pmet_HMR_7050 [cytosol] => 2,3-dihydro-2-S-glutathionyl-3-hydroxy bromobenzene [cytosol]. (No7), encoded by GSTM3.
- 2.0276e-07 prot_O14880 [extracellular] + pmet_HMR_7050 [cytosol] => 2,3-dihydro-2-S-glutathionyl-3-hydroxy bromobenzene [cytosol]. (No8), encoded by MGST3.
- 2.0276e-07 prot_P78417 [extracellular] + pmet_HMR_7050 [cytosol] => 2,3-dihydro-2-S-glutathionyl-3-hydroxy bromobenzene [cytosol]. (No9), encoded by GSTO1.
- 2.0276e-07 prot_Q03013 [extracellular] + pmet_HMR_7050 [cytosol] => 2,3-dihydro-2-S-glutathionyl-3-hydroxy bromobenzene [cytosol]. (No10), encoded by GSTM4.
- 2.0276e-07 prot_O15217 [extracellular] + pmet_HMR_7050 [cytosol] => 2,3-dihydro-2-S-glutathionyl-3-hydroxy bromobenzene [cytosol]. (No11), encoded by GSTA4.
- 2.0276e-07 prot_Q16772 [extracellular] + pmet_HMR_7050 [cytosol] => 2,3-dihydro-2-S-glutathionyl-3-hydroxy bromobenzene [cytosol]. (No12), encoded by GSTA3.
- 2.0276e-07 prot_Q7RTV2 [extracellular] + pmet_HMR_7050 [cytosol] => 2,3-dihydro-2-S-glutathionyl-3-hydroxy bromobenzene [cytosol]. (No13), encoded by GSTA5.
- 2.0276e-07 prot_Q9Y2Q3 [extracellular] + pmet_HMR_7050 [cytosol] => 2,3-dihydro-2-S-glutathionyl-3-hydroxy bromobenzene [cytosol]. (No14), encoded by GSTK1.
- 2.0276e-07 prot_P28161 [extracellular] + pmet_HMR_7050 [cytosol] => 2,3-dihydro-2-S-glutathionyl-3-hydroxy bromobenzene [cytosol]. (No15), encoded by GSTM2.
- 2.0276e-07 prot_P08263 [extracellular] + pmet_HMR_7050 [cytosol] => 2,3-dihydro-2-S-glutathionyl-3-hydroxy bromobenzene [cytosol]. (No16), encoded by GSTA1.
- 2.0276e-07 prot_P09210 [extracellular] + pmet_HMR_7050 [cytosol] => 2,3-dihydro-2-S-glutathionyl-3-hydroxy bromobenzene [cytosol]. (No17), encoded by GSTA2.
- 1-nitronaphthalene-5,6-oxide + GSH + H+ => pmet_HMR_7079 in the cytosol. (arm), encoded by MGST1 or GSTO2 or GSTP1 or MGST2 or GSTT2 or GSTM1 or GSTM5 or GSTM3 or MGST3 or GSTO1 or GSTM4 or GSTA4 or GSTA3 or GSTA5 or GSTK1 or GSTM2 or GSTA1 or GSTA2.
- 2.0276e-07 prot_P10620 [extracellular] + pmet_HMR_7079 [cytosol] => 1-nitro-5-hydroxy-6-glutathionyl-5,6-dihydronaphthalene [cytosol]. (No1), encoded by MGST1.
- 2.0276e-07 prot_Q9H4Y5 [extracellular] + pmet_HMR_7079 [cytosol] => 1-nitro-5-hydroxy-6-glutathionyl-5,6-dihydronaphthalene [cytosol]. (No2), encoded by GSTO2.
- 2.0276e-07 prot_P09211 [extracellular] + pmet_HMR_7079 [cytosol] => 1-nitro-5-hydroxy-6-glutathionyl-5,6-dihydronaphthalene [cytosol]. (No3), encoded by GSTP1.
- 2.0276e-07 prot_Q99735 [extracellular] + pmet_HMR_7079 [cytosol] => 1-nitro-5-hydroxy-6-glutathionyl-5,6-dihydronaphthalene [cytosol]. (No4), encoded by MGST2.
- 2.0276e-07 prot_P09488 [extracellular] + pmet_HMR_7079 [cytosol] => 1-nitro-5-hydroxy-6-glutathionyl-5,6-dihydronaphthalene [cytosol]. (No5), encoded by GSTM1.
- 2.0276e-07 prot_P46439 [extracellular] + pmet_HMR_7079 [cytosol] => 1-nitro-5-hydroxy-6-glutathionyl-5,6-dihydronaphthalene [cytosol]. (No6), encoded by GSTM5.
- 2.0276e-07 prot_P21266 [extracellular] + pmet_HMR_7079 [cytosol] => 1-nitro-5-hydroxy-6-glutathionyl-5,6-dihydronaphthalene [cytosol]. (No7), encoded by GSTM3.
- 2.0276e-07 prot_O14880 [extracellular] + pmet_HMR_7079 [cytosol] => 1-nitro-5-hydroxy-6-glutathionyl-5,6-dihydronaphthalene [cytosol]. (No8), encoded by MGST3.
- 2.0276e-07 prot_P78417 [extracellular] + pmet_HMR_7079 [cytosol] => 1-nitro-5-hydroxy-6-glutathionyl-5,6-dihydronaphthalene [cytosol]. (No9), encoded by GSTO1.
- 2.0276e-07 prot_Q03013 [extracellular] + pmet_HMR_7079 [cytosol] => 1-nitro-5-hydroxy-6-glutathionyl-5,6-dihydronaphthalene [cytosol]. (No10), encoded by GSTM4.
- 2.0276e-07 prot_O15217 [extracellular] + pmet_HMR_7079 [cytosol] => 1-nitro-5-hydroxy-6-glutathionyl-5,6-dihydronaphthalene [cytosol]. (No11), encoded by GSTA4.
- 2.0276e-07 prot_Q16772 [extracellular] + pmet_HMR_7079 [cytosol] => 1-nitro-5-hydroxy-6-glutathionyl-5,6-dihydronaphthalene [cytosol]. (No12), encoded by GSTA3.
- 2.0276e-07 prot_Q7RTV2 [extracellular] + pmet_HMR_7079 [cytosol] => 1-nitro-5-hydroxy-6-glutathionyl-5,6-dihydronaphthalene [cytosol]. (No13), encoded by GSTA5.
- 2.0276e-07 prot_Q9Y2Q3 [extracellular] + pmet_HMR_7079 [cytosol] => 1-nitro-5-hydroxy-6-glutathionyl-5,6-dihydronaphthalene [cytosol]. (No14), encoded by GSTK1.
- 2.0276e-07 prot_P28161 [extracellular] + pmet_HMR_7079 [cytosol] => 1-nitro-5-hydroxy-6-glutathionyl-5,6-dihydronaphthalene [cytosol]. (No15), encoded by GSTM2.
- 2.0276e-07 prot_P08263 [extracellular] + pmet_HMR_7079 [cytosol] => 1-nitro-5-hydroxy-6-glutathionyl-5,6-dihydronaphthalene [cytosol]. (No16), encoded by GSTA1.
- 2.0276e-07 prot_P09210 [extracellular] + pmet_HMR_7079 [cytosol] => 1-nitro-5-hydroxy-6-glutathionyl-5,6-dihydronaphthalene [cytosol]. (No17), encoded by GSTA2.
- 1-nitronaphthalene-5,6-oxide + GSH + H+ => pmet_HMR_7080 in the cytosol. (arm), encoded by MGST1 or GSTO2 or GSTP1 or MGST2 or GSTT2 or GSTM1 or GSTM5 or GSTM3 or MGST3 or GSTO1 or GSTM4 or GSTA4 or GSTA3 or GSTA5 or GSTK1 or GSTM2 or GSTA1 or GSTA2.
- 2.0276e-07 prot_P10620 [extracellular] + pmet_HMR_7080 [cytosol] => 1-nitro-5-glutathionyl-6-hydroxy-5,6-dihydronaphthalene [cytosol]. (No1), encoded by MGST1.
- 2.0276e-07 prot_Q9H4Y5 [extracellular] + pmet_HMR_7080 [cytosol] => 1-nitro-5-glutathionyl-6-hydroxy-5,6-dihydronaphthalene [cytosol]. (No2), encoded by GSTO2.
- 2.0276e-07 prot_P09211 [extracellular] + pmet_HMR_7080 [cytosol] => 1-nitro-5-glutathionyl-6-hydroxy-5,6-dihydronaphthalene [cytosol]. (No3), encoded by GSTP1.
- 2.0276e-07 prot_Q99735 [extracellular] + pmet_HMR_7080 [cytosol] => 1-nitro-5-glutathionyl-6-hydroxy-5,6-dihydronaphthalene [cytosol]. (No4), encoded by MGST2.
- 2.0276e-07 prot_P09488 [extracellular] + pmet_HMR_7080 [cytosol] => 1-nitro-5-glutathionyl-6-hydroxy-5,6-dihydronaphthalene [cytosol]. (No5), encoded by GSTM1.
- 2.0276e-07 prot_P46439 [extracellular] + pmet_HMR_7080 [cytosol] => 1-nitro-5-glutathionyl-6-hydroxy-5,6-dihydronaphthalene [cytosol]. (No6), encoded by GSTM5.
- 2.0276e-07 prot_P21266 [extracellular] + pmet_HMR_7080 [cytosol] => 1-nitro-5-glutathionyl-6-hydroxy-5,6-dihydronaphthalene [cytosol]. (No7), encoded by GSTM3.
- 2.0276e-07 prot_O14880 [extracellular] + pmet_HMR_7080 [cytosol] => 1-nitro-5-glutathionyl-6-hydroxy-5,6-dihydronaphthalene [cytosol]. (No8), encoded by MGST3.
- 2.0276e-07 prot_P78417 [extracellular] + pmet_HMR_7080 [cytosol] => 1-nitro-5-glutathionyl-6-hydroxy-5,6-dihydronaphthalene [cytosol]. (No9), encoded by GSTO1.
- 2.0276e-07 prot_Q03013 [extracellular] + pmet_HMR_7080 [cytosol] => 1-nitro-5-glutathionyl-6-hydroxy-5,6-dihydronaphthalene [cytosol]. (No10), encoded by GSTM4.
- 2.0276e-07 prot_O15217 [extracellular] + pmet_HMR_7080 [cytosol] => 1-nitro-5-glutathionyl-6-hydroxy-5,6-dihydronaphthalene [cytosol]. (No11), encoded by GSTA4.
- 2.0276e-07 prot_Q16772 [extracellular] + pmet_HMR_7080 [cytosol] => 1-nitro-5-glutathionyl-6-hydroxy-5,6-dihydronaphthalene [cytosol]. (No12), encoded by GSTA3.
- 2.0276e-07 prot_Q7RTV2 [extracellular] + pmet_HMR_7080 [cytosol] => 1-nitro-5-glutathionyl-6-hydroxy-5,6-dihydronaphthalene [cytosol]. (No13), encoded by GSTA5.
- 2.0276e-07 prot_Q9Y2Q3 [extracellular] + pmet_HMR_7080 [cytosol] => 1-nitro-5-glutathionyl-6-hydroxy-5,6-dihydronaphthalene [cytosol]. (No14), encoded by GSTK1.
- 2.0276e-07 prot_P28161 [extracellular] + pmet_HMR_7080 [cytosol] => 1-nitro-5-glutathionyl-6-hydroxy-5,6-dihydronaphthalene [cytosol]. (No15), encoded by GSTM2.
- 2.0276e-07 prot_P08263 [extracellular] + pmet_HMR_7080 [cytosol] => 1-nitro-5-glutathionyl-6-hydroxy-5,6-dihydronaphthalene [cytosol]. (No16), encoded by GSTA1.